AGORA 1.03 Bacteroides ureolyticus DSM 20703: Propanoate metabolism
Organism: Bacteroides ureolyticus DSM 20703
6 reactions and 5 genes.

- acetoacetate + ATP + CoA -> Acetoacetyl-CoA + AMP + Diphosphate in the cytosol. Acetoacetyl Coenzyme A:Acetate Coa-Transferase (EC 6.2.1.16), encoded by g.29563.CDS.1323 and unknown gene.
- CoA + 3-oxopropanoate + NADP+ <-> H+ + Malonyl-CoA + NADPH in the cytosol. 3-Oxopropanoate:NADP+ oxidoreductase (decarboxylating, CoA-acetylating), encoded by g.29563.CDS.423.
- Malonyl-CoA + pyruvate <-> Acetyl-CoA + Oxaloacetate in the cytosol. Malonyl CoA pyruvate carboxytransferase, encoded by g.29563.CDS.398.
- (S)-methylmalonyl-CoA(5-) + pyruvate <-> Oxaloacetate + Propanoyl-CoA in the cytosol. S 2 Methyl 3 oxopropanoyl CoA pyruvate carboxyltransferase, encoded by g.29563.CDS.398.
- phosphate + Propanoyl-CoA -> CoA + Propanoyl phosphate in the cytosol. Phosphate acetyltransferase (EC 2.3.1.222, 2.3.1.8), encoded by g.29563.CDS.1235.
- ADP + Propanoyl phosphate <-> ATP + propionate in the cytosol. Propionate kinase (EC 2.7.2.15), encoded by g.29563.CDS.1553.

Genes: g.29563.CDS.1323, g.29563.CDS.398, g.29563.CDS.423, g.29563.CDS.1553, g.29563.CDS.1235